stearate biosynthesis IV in an organism or community that the file does not name
Subsystem of ecoli_k12 (kshitijtandon/fisabio-gapseq-workshop), a genome-scale metabolic model of an organism or community that the file does not name. It holds 82 reactions and 11 genes.

reaction | equation | compartment | EC | gene rule | PMID
Butanoate:CoA ligase (AMP-forming) | ATP + CoA + Butyrate => PPi + H+ + AMP + Butyryl-CoA | cytosol | 6.2.1.2, 6.2.1.3 | NP_414579.4 or NP_416319.1 | -
Palmitate:CoA ligase (AMP-forming) | ATP + CoA + Palmitate => PPi + H+ + AMP + Palmitoyl-CoA | cytosol | 6.2.1.2, 6.2.1.3 | NP_414579.4 or NP_416319.1 | -
FACOAL140(ISO) | ATP + CoA + fa1 => PPi + AMP + fa1coa | cytosol | 6.2.1.2, 6.2.1.3 | NP_414579.4 or NP_416319.1 | -
FACOAL150(anteiso) | ATP + CoA + fa4 => PPi + AMP + fa4coa | cytosol | 6.2.1.2, 6.2.1.3 | NP_414579.4 or NP_416319.1 | -
FACOAL150(ISO) | ATP + CoA + fa3 => PPi + AMP + fa3coa | cytosol | 6.2.1.2, 6.2.1.3 | NP_414579.4 or NP_416319.1 | -
FACOAL160(ISO) | ATP + CoA + fa6 => PPi + AMP + fa6coa | cytosol | 6.2.1.2, 6.2.1.3 | NP_414579.4 or NP_416319.1 | -
FACOAL170(anteiso) | ATP + CoA + fa12 => PPi + AMP + fa12coa | cytosol | 6.2.1.2, 6.2.1.3 | NP_414579.4 or NP_416319.1 | -
FACOAL170(ISO) | ATP + CoA + fa11 => PPi + AMP + fa11coa | cytosol | 6.2.1.2, 6.2.1.3 | NP_414579.4 or NP_416319.1 | -
(3R)-3-Hydroxybutanoyl-[acyl-carrier-protein] hydro-lyase | (R)-3-Hydroxybutanoyl-[acyl-carrier protein] => H2O + But-2-enoyl-[acyl-carrier protein] | cytosol | 4.2.1.59, 4.2.1.58, 4.2.1.60, 4.2.1.61 | NP_414722.1 or NP_415474.1 | -
3-hydroxyacyl-[acyl-carrier-protein] dehydratase (n-C4:0) | (R)-3-Hydroxyacyl-[acyl-carrier protein] <=> H2O + But-2-enoyl-[acyl-carrier protein] | cytosol | 4.2.1.59, 4.2.1.58, 4.2.1.60, 4.2.1.61 | NP_414722.1 or NP_415474.1 | -
(3R)-3-Hydroxybutanoyl-[acyl-carrier-protein] hydro-lyase | D-3-Hydroxyhexanoyl-[acp] <=> H2O + (2E)-Hexenoyl-[acp] | cytosol | 4.2.1.59, 4.2.1.58, 4.2.1.60, 4.2.1.61 | NP_414579.4 or NP_416216.5 or NP_416319.1 or NP_414722.1 or NP_415474.1 | -
(3R)-3-Hydroxypalmitoyl-[acyl-carrier-protein] hydro-lyase | R-3-hydroxypalmitoyl-acyl-carrierprotein- <=> H2O + (2E)-Hexadecenoyl-[acp] | cytosol | 4.2.1.59, 4.2.1.58, 4.2.1.60, 4.2.1.61 | NP_414579.4 or NP_416216.5 or NP_416319.1 or NP_414722.1 or NP_415474.1 | -
(3R)-3-Hydroxybutanoyl-[acyl-carrier-protein] hydro-lyase | (R)-3-Hydroxyoctanoyl-[acyl-carrier protein] => H2O + (2E)-Octenoyl-[acp] | cytosol | 4.2.1.59, 4.2.1.58, 4.2.1.60, 4.2.1.61 | NP_414579.4 or NP_416216.5 or NP_416319.1 or NP_414722.1 or NP_415474.1 | -
(3R)-3-Hydroxypalmitoyl-[acyl-carrier-protein] hydro-lyase | HMA <=> H2O + (2E)-Tetradecenoyl-[acp] | cytosol | 4.2.1.59, 4.2.1.58, 4.2.1.60, 4.2.1.61 | NP_414579.4 or NP_416216.5 or NP_416319.1 or NP_414722.1 or NP_415474.1 | -
(3R)-3-Hydroxypalmitoyl-[acyl-carrier-protein]:NADP+ oxidoreductase | NADP + R-3-hydroxypalmitoyl-acyl-carrierprotein- <=> H+ + NADPH + 3-oxohexadecanoyl-acp | cytosol | 1.1.1.100 | NP_414579.4 or NP_416216.5 or NP_416319.1 or NP_415611.1 | -
(3R)-3-Hydroxyhexanoyl-[acyl-carrier-protein]:NADP+ oxidoreductase | NADP + D-3-Hydroxyhexanoyl-[acp] <=> H+ + NADPH + 3-Oxohexanoyl-[acp] | cytosol | 1.1.1.100 | NP_414579.4 or NP_416216.5 or NP_416319.1 or NP_415611.1 | -
(3R)-3-Hydroxybutanoyl-[acyl-carrier protein]:NADP+ oxidoreductase | NADP + (R)-3-Hydroxybutanoyl-[acyl-carrier protein] <=> H+ + NADPH + Acetoacetyl-ACP | cytosol | 1.1.1.100 | NP_414579.4 or NP_416216.5 or NP_416319.1 or NP_415611.1 | -
(3R)-3-Hydroxydodecanoyl-[acyl-carrier-protein]:NADP+ oxidoreductase | NADP + D-3-Hydroxydodecanoyl-[acp] <=> H+ + NADPH + 3-oxododecanoyl-acp | cytosol | 1.1.1.100 | NP_414579.4 or NP_416216.5 or NP_416319.1 or NP_415611.1 | -
(3R)-3-Hydroxyoctanoyl-[acyl-carrier-protein]:NADP+ oxidoreductase | NADP + (R)-3-Hydroxyoctanoyl-[acyl-carrier protein] <=> H+ + NADPH + 3-oxooctanoyl-acp | cytosol | 1.1.1.100 | NP_414579.4 or NP_416216.5 or NP_416319.1 or NP_415611.1 | -
(3R)-3-Hydroxytetradecanoyl-[acyl-carrier-protein]:NADP+ oxidoreductase | NADP + HMA <=> H+ + NADPH + 3-oxotetradecanoyl-acp | cytosol | 1.1.1.100 | NP_414579.4 or NP_416216.5 or NP_416319.1 or NP_415611.1 | -
Octanoyl-[acyl-carrier protein]:malonyl-[acyl-carrier-protein] C-acyltransferase (decarboxylating) | H+ + Octanoyl-ACP + Malonyl-acyl-carrierprotein- => CO2 + 3-oxodecanoyl-acp + ACP | cytosol | 2.3.1.180 | NP_414579.4 or NP_416216.5 or NP_416319.1 or NP_415609.1 or NP_415613.1 or NP_416826.1 | -
(3R)-3-Hydroxydecanoyl-[acyl-carrier-protein]:NADP+ oxidoreductase | H+ + NADPH + 3-oxodecanoyl-acp => NADP + (R)-3-Hydroxydecanoyl-[acyl-carrier protein] | cytosol | 1.1.1.100 | NP_414579.4 or NP_416216.5 or NP_416319.1 or NP_415611.1 | -
(3R)-3-Hydroxybutanoyl-[acyl-carrier-protein] hydro-lyase | (R)-3-Hydroxydecanoyl-[acyl-carrier protein] <=> H2O + (2E)-Decenoyl-[acp] | cytosol | 4.2.1.59, 4.2.1.58, 4.2.1.60, 4.2.1.61 | NP_414579.4 or NP_416216.5 or NP_416319.1 or NP_414722.1 or NP_415474.1 | -
Tetradecanoyl-[acyl-carrier protein]:malonyl-[acyl-carrier-protein] C-acyltransferase (decarboxylating) | H+ + Myristoyl-ACP + Malonyl-acyl-carrierprotein- => CO2 + 3-oxohexadecanoyl-acp + ACP | cytosol | 2.3.1.180 | NP_414579.4 or NP_416216.5 or NP_416319.1 or NP_415609.1 or NP_415613.1 or NP_416826.1 | -
dodecanoyl-[acyl-carrier-protein]:malonyl-[acyl-carrier-protein] C-acyltransferase (decarboxylating) | H+ + Dodecanoyl-ACP + Malonyl-acyl-carrierprotein- => CO2 + 3-oxotetradecanoyl-acp + ACP | cytosol | 2.3.1.180 | NP_414579.4 or NP_416216.5 or NP_416319.1 or NP_415609.1 or NP_415613.1 or NP_416826.1 | -
butyryl-[acyl-carrier protein]:malonyl-[acyl-carrier-protein] C-acyltransferase (decarboxylating) | H+ + Butyryl-ACP + Malonyl-acyl-carrierprotein- => CO2 + 3-Oxohexanoyl-[acp] + ACP | cytosol | 2.3.1.180 | NP_414579.4 or NP_416216.5 or NP_416319.1 or NP_415609.1 or NP_415613.1 or NP_416826.1 | -
Decanoyl-[acyl-carrier protein]:malonyl-[acyl-carrier-protein] C-acyltransferase (decarboxylating) | H+ + Decanoyl-ACP + Malonyl-acyl-carrierprotein- => CO2 + 3-oxododecanoyl-acp + ACP | cytosol | 2.3.1.180 | NP_414579.4 or NP_416216.5 or NP_416319.1 or NP_415609.1 or NP_415613.1 or NP_416826.1 | -
hexanoyl-[acyl-carrier protein]:malonyl-[acyl-carrier-protein] C-acyltransferase (decarboxylating) | H+ + Hexanoyl-ACP + Malonyl-acyl-carrierprotein- => CO2 + 3-oxooctanoyl-acp + ACP | cytosol | 2.3.1.180 | NP_414579.4 or NP_416216.5 or NP_416319.1 or NP_415609.1 or NP_415613.1 or NP_416826.1 | -
Dodecanoyl-[acyl-carrier-protein] hydrolase | H2O + Dodecanoyl-ACP => H+ + ACP + ddca | cytosol | 3.1.2.14 | NP_415027.1 or NP_417926.1 | -
acyl-coenzyme A ligase | ATP + CoA + ddca => PPi + H+ + AMP + Lauroyl-CoA | cytosol | 6.2.1.2, 6.2.1.3 | NP_414579.4 or NP_416319.1 | -
(3R)-3-Hydroxypalmitoyl-[acyl-carrier protein] hydro-lyase | R-3-hydroxypalmitoyl-acyl-carrierprotein- <=> H2O + 2-Hexadecenoyl-[acyl-carrier protein] | cytosol | 4.2.1.59, 4.2.1.58, 4.2.1.60, 4.2.1.61 | NP_414722.1 or NP_415474.1 | -
3-oxoacyl-[acyl-carrier-protein] synthase (n-C12:1) | H+ + Malonyl-acyl-carrierprotein- + cis-dec-3-enoyl-[acyl-carrier protein] => CO2 + ACP + 3-oxo-cis-dodec-5-enoyl-[acyl-carrier protein] | cytosol | 2.3.1.41 | NP_415613.1 or NP_416826.1 | -
3-oxoacyl-[acyl-carrier-protein] reductase (n-C12:1) | H+ + NADPH + 3-oxo-cis-dodec-5-enoyl-[acyl-carrier protein] <=> NADP + (R)-3-hydroxy-cis-dodec-5-enoyl-[acyl-carrier protein] | cytosol | 1.1.1.100 | NP_415611.1 | -
3-hydroxyacyl-[acyl-carrier-protein] dehydratase (n-C12:1) | (R)-3-hydroxy-cis-dodec-5-enoyl-[acyl-carrier protein] => H2O + trans-3-cis-5-dodecenoyl-[acyl-carrier protein] | cytosol | 4.2.1.59, 4.2.1.58, 4.2.1.60, 4.2.1.61 | NP_414722.1 or NP_415474.1 | -
3-oxoacyl-[acyl-carrier-protein] synthase (n-C14:1) | H+ + Malonyl-acyl-carrierprotein- + cis-dodec-5-enoyl-[acyl-carrier protein] => CO2 + ACP + 3-oxo-cis-myristol-7-eoyl-[acyl-carrier protein] | cytosol | 2.3.1.41 | NP_415613.1 or NP_416826.1 | -
3-oxoacyl-[acyl-carrier-protein] reductase (n-C14:1) | H+ + NADPH + 3-oxo-cis-myristol-7-eoyl-[acyl-carrier protein] <=> NADP + (R)-3-hydroxy-cis-myristol-7-eoyl-[acyl-carrier protein] | cytosol | 1.1.1.100 | NP_415611.1 | -
3-hydroxyacyl-[acyl-carrier-protein] dehydratase (n-C14:1) | (R)-3-hydroxy-cis-myristol-7-eoyl-[acyl-carrier protein] => H2O + trans-3-cis-7-myristoleoyl-[acyl-carrier protein] | cytosol | 4.2.1.59, 4.2.1.58, 4.2.1.60, 4.2.1.61 | NP_414722.1 or NP_415474.1 | -
3-oxoacyl-[acyl-carrier-protein] synthase (n-C16:1) | H+ + Malonyl-acyl-carrierprotein- + Tetradecenoyl-ACP => CO2 + ACP + 3-oxo-cis-palm-9-eoyl-[acyl-carrier protein] | cytosol | 2.3.1.41 | NP_415613.1 or NP_416826.1 | -
3-oxoacyl-[acyl-carrier-protein] reductase (n-C16:1) | H+ + NADPH + 3-oxo-cis-palm-9-eoyl-[acyl-carrier protein] <=> NADP + (R)-3-hydroxy-cis-palm-9-eoyl-[acyl-carrier protein] | cytosol | 1.1.1.100 | NP_415611.1 | -
3-hydroxyacyl-[acyl-carrier-protein] dehydratase (n-C16:1) | (R)-3-hydroxy-cis-palm-9-eoyl-[acyl-carrier protein] => H2O + trans-3-cis-9-palmitoleoyl-[acyl-carrier protein] | cytosol | 4.2.1.59, 4.2.1.58, 4.2.1.60, 4.2.1.61 | NP_414722.1 or NP_415474.1 | -
3-oxoacyl-[acyl-carrier-protein] synthase (n-C18:0) | H+ + Malonyl-acyl-carrierprotein- + Palmitoyl-ACP => CO2 + ACP + 3-Oxooctadecanoyl-[acyl-carrier protein] | cytosol | 2.3.1.41 | NP_415613.1 or NP_416826.1 | -
3-oxoacyl-[acyl-carrier-protein] reductase (n-C18:0) | H+ + NADPH + 3-Oxooctadecanoyl-[acyl-carrier protein] <=> NADP + R-3-Hydroxyoctadecanoyl-acyl-carrierprotein- | cytosol | 1.1.1.100 | NP_415611.1 | -
3-hydroxyacyl-[acyl-carrier-protein] dehydratase (n-C18:0) | R-3-Hydroxyoctadecanoyl-acyl-carrierprotein- => H2O + trans-octadec-2-enoyl-[acyl-carrier protein] | cytosol | 4.2.1.59, 4.2.1.58, 4.2.1.60, 4.2.1.61 | NP_414722.1 or NP_415474.1 | -
3-oxoacyl-[acyl-carrier-protein] synthase (n-C18:1) | H+ + Malonyl-acyl-carrierprotein- + Hexadecenoyl-ACP => CO2 + ACP + 3-oxo-cis-vacc-11-enoyl-[acyl-carrier protein] | cytosol | 2.3.1.41 | NP_415613.1 or NP_416826.1 | -
3-oxoacyl-[acyl-carrier-protein] reductase (n-C18:1) | H+ + NADPH + 3-oxo-cis-vacc-11-enoyl-[acyl-carrier protein] <=> NADP + (R)-3-hydroxy-cis-vacc-11-enoyl-[acyl-carrier protein] | cytosol | 1.1.1.100 | NP_415611.1 | -
3-hydroxyacyl-[acyl-carrier-protein] dehydratase (n-C18:1) | (R)-3-hydroxy-cis-vacc-11-enoyl-[acyl-carrier protein] => H2O + trans-3-cis-11-vacceoyl-[acyl-carrier protein] | cytosol | 4.2.1.59, 4.2.1.58, 4.2.1.60, 4.2.1.61 | NP_414722.1 or NP_415474.1 | -
fatty-acyl-ACP hydrolase | H2O + Decanoyl-ACP => H+ + ACP + Decanoate | cytosol | 3.1.2.14 | NP_415027.1 | -
fatty-acid--CoA ligase (decanoate), peroxisomal | ATP + CoA + Decanoate => PPi + H+ + AMP + Decanoyl-CoA | cytosol | 6.2.1.2, 6.2.1.3 | NP_414579.4 or NP_416319.1 | -
fatty-acyl-ACP hydrolase | H2O + Myristoyl-ACP => H+ + ACP + Myristic acid | cytosol | 3.1.2.14 | NP_415027.1 | -
acyl-coenzyme A ligase | ATP + CoA + Myristic acid => PPi + H+ + AMP + Myristoyl-CoA | cytosol | 6.2.1.2, 6.2.1.3 | NP_414579.4 or NP_416319.1 | -
fatty-acyl-ACP hydrolase | H2O + Octanoyl-ACP => H+ + ACP + octanoate | cytosol | 3.1.2.14 | NP_415027.1 | -
octanoyl-CoA ligase | ATP + CoA + octanoate => PPi + H+ + AMP + Octanoyl-CoA | cytosol | 6.2.1.2, 6.2.1.3 | NP_414579.4 or NP_416319.1 | -
fatty-acid-CoA ligase (decanoate transport via vectoral Co-A coupling) | ATP [cytosol] + CoA [cytosol] + H+ [extracellular space] + Decanoate [extracellular space] => PPi [cytosol] + 2 H+ [cytosol] + AMP [cytosol] + Decanoyl-CoA [cytosol] | several | 6.2.1.2, 6.2.1.3 | NP_414579.4 or NP_416319.1 | -
fatty-acid-CoA ligase (dodecanoate transport via vectoral Co-A coupling) | ATP [cytosol] + CoA [cytosol] + H+ [extracellular space] + ddca [extracellular space] => PPi [cytosol] + 2 H+ [cytosol] + AMP [cytosol] + Lauroyl-CoA [cytosol] | several | 6.2.1.2, 6.2.1.3 | NP_414579.4 or NP_416319.1 | -
fatty-acid-CoA ligase (tetradecanoate transport via vectoral Co-A coupling) | ATP [cytosol] + CoA [cytosol] + H+ [extracellular space] + Myristic acid [extracellular space] => PPi [cytosol] + 2 H+ [cytosol] + AMP [cytosol] + Myristoyl-CoA [cytosol] | several | 6.2.1.2, 6.2.1.3 | NP_414579.4 or NP_416319.1 | -
fatty-acid-CoA ligase (tetradecenoate transport via vectoral Co-A coupling) | ATP [cytosol] + CoA [cytosol] + H+ [extracellular space] + tetradecenoate [extracellular space] => PPi [cytosol] + H+ [cytosol] + AMP [cytosol] + Tetradecenoyl-CoA [cytosol] | several | 6.2.1.2, 6.2.1.3 | NP_414579.4 or NP_416319.1 | -
fatty-acid-CoA ligase (hexadecanoate transport via vectoral Co-A coupling) | ATP [cytosol] + CoA [cytosol] + H+ [extracellular space] + Palmitate [extracellular space] => PPi [cytosol] + 2 H+ [cytosol] + AMP [cytosol] + Palmitoyl-CoA [cytosol] | several | 6.2.1.2, 6.2.1.3 | NP_414579.4 or NP_416319.1 | -
fatty-acid-CoA ligase (hexadecenoate transport via vectoral Co-A coupling) | ATP [cytosol] + CoA [cytosol] + H+ [extracellular space] + hexadecenoate [extracellular space] => PPi [cytosol] + H+ [cytosol] + AMP [cytosol] + Hexadecenoyl-CoA [cytosol] | several | 6.2.1.2, 6.2.1.3 | NP_414579.4 or NP_416319.1 | -
fatty-acid-CoA ligase (octadecanoate transport via vectoral Co-A coupling) | ATP [cytosol] + CoA [cytosol] + H+ [extracellular space] + ocdca [extracellular space] => PPi [cytosol] + 2 H+ [cytosol] + AMP [cytosol] + strcoa [cytosol] | several | 6.2.1.2, 6.2.1.3 | NP_414579.4 or NP_416319.1 | -
fatty-acid-CoA ligase (octadecenoate transport via vectoral Co-A coupling) | ATP [cytosol] + CoA [cytosol] + H+ [extracellular space] + octadecenoate [extracellular space] => PPi [cytosol] + H+ [cytosol] + AMP [cytosol] + Octadecenoyl-CoA [cytosol] | several | 6.2.1.2, 6.2.1.3 | NP_414579.4 or NP_416319.1 | -
fatty-acid-CoA ligase (hexanoate transport via vectoral Co-A coupling) | ATP [cytosol] + CoA [cytosol] + H+ [extracellular space] + Hexanoate [extracellular space] => PPi [cytosol] + 2 H+ [cytosol] + AMP [cytosol] + Hexanoyl-CoA [cytosol] | several | 6.2.1.2, 6.2.1.3 | NP_414579.4 or NP_416319.1 | -
fatty-acid-CoA ligase (octanoate transport via vectoral Co-A coupling) | ATP [cytosol] + CoA [cytosol] + H+ [extracellular space] + octanoate [extracellular space] => PPi [cytosol] + 2 H+ [cytosol] + AMP [cytosol] + Octanoyl-CoA [cytosol] | several | 6.2.1.2, 6.2.1.3 | NP_414579.4 or NP_416319.1 | -
fatty-acid--CoA ligase (octadecynoate) | ATP + CoA + octadecynoate => PPi + AMP + Octadecynoyl-CoA | cytosol | 6.2.1.2, 6.2.1.3 | NP_414579.4 or NP_416319.1 | -
fatty-acyl-ACP hydrolase | H2O + Octadecanoyl-ACP => H+ + ACP + ocdca | cytosol | 3.1.2.14 | NP_415027.1 | -
acyl-coenzyme A ligase | ATP + CoA + ocdca => PPi + H+ + AMP + strcoa | cytosol | 6.2.1.2, 6.2.1.3 | NP_414579.4 or NP_416319.1 | -
fatty-acid--CoA ligase (Iso-C16:1) | ATP + CoA + Fatty acid (Iso-C16:1) <=> PPi + H+ + AMP + Iso-C16:1 CoA | cytosol | 6.2.1.2, 6.2.1.3 | NP_414579.4 or NP_416319.1 | -
fatty-acid--CoA ligase (anteiso-C17:1) | ATP + CoA + Fatty acid (Anteiso-C17:1) <=> PPi + H+ + AMP + Anteiso-C17:1 CoA | cytosol | 6.2.1.2, 6.2.1.3 | NP_414579.4 or NP_416319.1 | -
fatty-acid--CoA ligase (Iso-C17:1) | ATP + CoA + Fatty acid (Iso-C17:1) <=> PPi + H+ + AMP + Iso-C17:1 CoA | cytosol | 6.2.1.2, 6.2.1.3 | NP_414579.4 or NP_416319.1 | -
fatty-acid--CoA ligase (Iso-C14:0) | ATP + CoA + fa1 => PPi + AMP + Iso-C14:0 CoA | cytosol | 6.2.1.2, 6.2.1.3 | NP_414579.4 or NP_416319.1 | -
fatty-acid--CoA ligase (anteiso-C15:0) | ATP + CoA + fa4 => PPi + AMP + Anteiso-C15:0 CoA | cytosol | 6.2.1.2, 6.2.1.3 | NP_414579.4 or NP_416319.1 | -
fatty-acid--CoA ligase (Iso-C15:0) | ATP + CoA + fa3 => PPi + AMP + Iso-C15:0 CoA | cytosol | 6.2.1.2, 6.2.1.3 | NP_414579.4 or NP_416319.1 | -
fatty-acid--CoA ligase (Iso-C16:0) | ATP + CoA + fa6 => PPi + AMP + Iso-C16:0 CoA | cytosol | 6.2.1.2, 6.2.1.3 | NP_414579.4 or NP_416319.1 | -
fatty-acid--CoA ligase (Iso-C17:0) | ATP + CoA + fa11 => PPi + AMP + Iso-C17:0 CoA | cytosol | 6.2.1.2, 6.2.1.3 | NP_414579.4 or NP_416319.1 | -
acyl coa transferase (c18:1(c9)) | ATP + CoA + Oleate => PPi + H+ + AMP + cis-octadec-9-enoyl-coa | cytosol | 6.2.1.2, 6.2.1.3 | NP_414579.4 or NP_416319.1 | -
b-ketoacyl synthetase (Iso-C14:0) | 12 H+ + 8 NADPH + 4 Malonyl-acyl-carrierprotein- + Iso-C6:0 ACP => 4 H2O + 4 CO2 + 8 NADP + 4 ACP + Iso-C14:0 ACP | cytosol | 2.3.1.41 | NP_415613.1 or NP_416826.1 | -
b-ketoacyl synthetase (Iso-C15:0) | 12 H+ + 8 NADPH + 4 Malonyl-acyl-carrierprotein- + Iso-C7:0 ACP => 4 H2O + 4 CO2 + 8 NADP + 4 ACP + iso-C15:0 ACP | cytosol | 2.3.1.41 | NP_415613.1 or NP_416826.1 | -
b-ketoacyl synthetase (C15:0) | 15 H+ + 10 NADPH + 5 Malonyl-acyl-carrierprotein- + Fatty Acid (n-C5:0 ACP) => 5 H2O + 5 CO2 + 10 NADP + 5 ACP + pentadecanoyl-ACP (n-C15:0ACP) | cytosol | 2.3.1.41 | NP_415613.1 or NP_416826.1 | -
b-ketoacyl synthetase (Iso-C16:0) | 15 H+ + 10 NADPH + 5 Malonyl-acyl-carrierprotein- + Iso-C6:0 ACP => 5 H2O + 5 CO2 + 10 NADP + 5 ACP + Iso-C16:0 ACP | cytosol | 2.3.1.41 | NP_415613.1 or NP_416826.1 | -
b-ketoacyl synthetase (C17:0) | 18 H+ + 12 NADPH + 6 Malonyl-acyl-carrierprotein- + Fatty Acid (n-C5:0 ACP) => 6 H2O + 6 CO2 + 12 NADP + 6 ACP + heptadecanoyl-ACP (n-C17:0ACP) | cytosol | 2.3.1.41 | NP_415613.1 or NP_416826.1 | -
MALONYL-ACPDECARBOX-RXN | H+ + Malonyl-acyl-carrierprotein- => CO2 + Acetyl-ACP | cytosol | 2.3.1.41 | NP_415613.1 or NP_416826.1 | -
Acyl-[acyl-carrier-protein]:malonyl-[acyl-carrier-protein] C-acyltransferase (decarboxylating) | H+ + Malonyl-acyl-carrierprotein- + Acetyl-ACP => CO2 + Acetoacetyl-ACP + ACP | cytosol | 2.3.1.180 | NP_414579.4 or NP_416216.5 or NP_416319.1 or NP_415609.1 or NP_415613.1 or NP_416826.1 | -
RXN-9548 | H2O + Stearoyl-[acyl-carrier protein] => H+ + ACP + ocdca | cytosol | 3.1.2.14 | NP_415027.1 | -

Genes: NP_414579.4, NP_416319.1, NP_414722.1, NP_415474.1, NP_416216.5, NP_415611.1, NP_415609.1, NP_415613.1, NP_416826.1, NP_415027.1, NP_417926.1